Pathway: Fructose and mannose metabolism - Mycoplasmoides genitalium M6320
KEGG pathway mgx00051
Organism: Mycoplasmoides genitalium M6320 (Prokaryotes > Bacteria > Mycoplasmatota > Mycoplasmoides)
Projected from a reference pathway through KEGG orthologs, so not all of it need apply to this organism.
Class: Metabolism > Carbohydrate metabolism

Reactions
- D-Mannose 6-phosphate <=> D-Mannose 1-phosphate (R01818, EC 5.4.2.8). Catalysed by phosphomannomutase: CM1_00265.
- D-Fructose 6-phosphate => D-Fructose 1,6-bisphosphate. ATP + D-Fructose 6-phosphate <=> ADP + D-Fructose 1,6-bisphosphate (R00756, EC 2.7.1.11). Catalysed by 6-phosphofructokinase 1: CM1_01280.
- D-Fructose 1,6-bisphosphate <=> D-Glyceraldehyde 3-phosphate. D-Fructose 1,6-bisphosphate <=> Glycerone phosphate + D-Glyceraldehyde 3-phosphate (R01068, EC 4.1.2.13). Catalysed by fructose-bisphosphate aldolase, class II: CM1_00105.
- D-Glyceraldehyde 3-phosphate <=> Glycerone phosphate (R01015, EC 5.3.1.1). Catalysed by triosephosphate isomerase (TIM): CM1_02585.
- D-Fructose 1-phosphate <=> Glycerone phosphate + D-Glyceraldehyde (R02568, EC 4.1.2.13). Catalysed by fructose-bisphosphate aldolase, class II: CM1_00105.
- D-Fructose 1-phosphate => D-Fructose 1,6-bisphosphate. ATP + D-Fructose 1-phosphate <=> ADP + D-Fructose 1,6-bisphosphate (R13203, EC 2.7.1.56). Catalysed by 1-phosphofructokinase: CM1_00325.
- D-Fructose => D-Fructose 1-phosphate. Protein N(pi)-phospho-L-histidine + D-Fructose <=> Protein histidine + D-Fructose 1-phosphate (R03232, EC 2.7.1.202). Catalysed by fructose PTS system EIIBC or EIIC component: CM1_00320.
- D-Allose 6-phosphate <=> D-Allulose 6-phosphate (R09030, EC 5.3.1.6). Catalysed by ribose 5-phosphate isomerase B: CM1_02410.
